One subsystem of Path2Models BMID000000142674, a genome-scale metabolic model of Acinetobacter baumannii TYTH-1: 18 reactions and 30 genes.
The model assigns no subsystems; reactions are grouped by the KEGG pathway of their KEGG reaction, so a group may be only a fragment of its pathway. Arrows are two-way because the pipeline did not curate directions.

- CoA + acetoacetyl-CoA(4-) <=> 2 acetyl-CoA(4-) in the intracellular. Acetyl-CoA:acetyl-CoA C-acetyltransferase (EC 2.3.1.16, 2.3.1.9), encoded by M3Q_1748 or M3Q_2118 or M3Q_2505 or M3Q_3329 or M3Q_3338.
- CoA + 3-oxopropanoate + NAD(+) <=> NADH(2-) + CO(2) + acetyl-CoA(4-) in the intracellular. 3-Oxopropanoate:NAD+ oxidoreductase (decarboxylating, CoA-acetylating) (EC 1.2.1.-, 1.2.1.18, 1.2.1.27), encoded by M3Q_2705 or M3Q_2882 or M3Q_335.
- CO(2) + acetyl-CoA(4-) + NADPH <=> CoA + 3-oxopropanoate + NADP(+) in the intracellular. 3-Oxopropanoate:NADP+ oxidoreductase (decarboxylating, CoA-acetylating) (EC 1.2.1.-, 1.2.1.18), encoded by M3Q_2705 or M3Q_2882 or M3Q_335.
- 3-oxopropanoate + L-alanine zwitterion <=> beta-alanine zwitterion + pyruvate in the intracellular. L-Alanine:3-oxopropanoate aminotransferase (EC 2.6.1.18), encoded by M3Q_2706 or M3Q_14.
- 3-oxopropanoate + L-glutamate <=> beta-alanine zwitterion + 2-oxoglutarate in the intracellular. beta-alanine:2-oxoglutarate aminotransferase (EC 2.6.1.19, 2.6.1.55), encoded by M3Q_14 or M3Q_2706.
- pyruvate + succinate(2-) <=> (2S,3R)-3-hydroxybutane-1,2,3-tricarboxylate in the intracellular. (2S,3R)-3-hydroxybutane-1,2,3-tricarboxylate pyruvate-lyase (succinate-forming) (EC 4.1.3.30), encoded by M3Q_310.
- (2S,3R)-3-hydroxybutane-1,2,3-tricarboxylate <=> (Z)-but-2-ene-1,2,3-tricarboxylate + H2O in the intracellular. (2S,3R)-3-Hydroxybutane-1,2,3-tricarboxylate hydro-lyase (EC 4.2.1.99), encoded by M3Q_2577.
- H(+) + malonyl-CoA(5-) + NADPH <=> CoA + 3-oxopropanoate + NADP(+) in the intracellular. 3-oxopropanoate:NADP+ oxidoreductase (CoA-malonylating) (EC 1.2.1.-, 1.2.1.18, 1.2.1.75), encoded by M3Q_2705 or M3Q_2882 or M3Q_335.
- H(+) + malonyl-CoA(5-) + ADP + phosphate <=> acetyl-CoA(4-) + ATP + bicarbonate in the intracellular. Acetyl-CoA:carbon-dioxide ligase (ADP-forming) (EC 6.4.1.2), encoded by M3Q_2482 or M3Q_2483 or M3Q_3354 or M3Q_856 or M3Q_1642.
- CoA + NAD(+) + (S)-methylmalonate semialdehyde <=> NADH(2-) + CO(2) + propionyl-CoA(4-) in the intracellular. (S)-Methylmalonate semialdehyde:NAD+ oxidoreductase (CoA-propanoylating) (EC 1.2.1.27), encoded by M3Q_2705 or M3Q_2882 or M3Q_335.
- H(+) + NADH(2-) + (R)-methylmalonyl-CoA(5-) <=> CoA + NAD(+) + (S)-methylmalonate semialdehyde in the intracellular. 3-Oxopropanoate:NAD+ oxidoreductase (decarboxylating, CoA-acetylating) (EC 1.2.1.18), encoded by M3Q_2705 or M3Q_2882 or M3Q_335.
- CoA + propanoyl phosphate <=> propionyl-CoA(4-) + phosphate in the intracellular. propanoyl-CoA:phosphate propanoyltransferase (EC 2.3.1.8, 2.3.1.n10), encoded by M3Q_737.
- H(+) + AMP + propionyl-CoA(4-) <=> CoA + propanoyl-AMP(1-) in the intracellular. Propionyladenylate:CoA propionyltransferase (EC 6.2.1.1, 6.2.1.17), encoded by M3Q_2595 or M3Q_337 or M3Q_44.
- H(+) + ATP + propionate <=> diphosphate(3-) + propanoyl-AMP(1-) in the intracellular. ATP:propanoate adenylyltransferase (EC 2.8.3.1, 6.2.1.1, 6.2.1.17), encoded by M3Q_2595 or M3Q_337 or M3Q_44.
- H2O + acryloyl-CoA(4-) <=> 3-hydroxypropanoyl-CoA(4-) in the intracellular. 3-Hydroxypropionyl-CoA hydro-lyase (EC 4.2.1.116, 4.2.1.17), encoded by M3Q_1702 or M3Q_3339 or M3Q_339 or M3Q_566.
- ATP + propionate <=> propanoyl phosphate + ADP in the intracellular. ATP:propanoate phosphotransferase (EC 2.7.2.1, 2.7.2.15), encoded by M3Q_738.
- ADP + phosphate + succinyl-CoA(5-) <=> CoA + succinate(2-) + ATP in the intracellular. Succinate:CoA ligase (ADP-forming) (EC 6.2.1.4, 6.2.1.5), encoded by M3Q_3184 or M3Q_3185 or M3Q_3311 or M3Q_3312.
- H(+) + CoA + succinate(2-) + GTP <=> GDP(2-) + phosphate + succinyl-CoA(5-) in the intracellular. Succinate:CoA ligase (GDP-forming) (EC 6.2.1.4), encoded by M3Q_3184 or M3Q_3185 or M3Q_3311 or M3Q_3312.

Genes: M3Q_3184, M3Q_3185, M3Q_3311, M3Q_3312, M3Q_1748, M3Q_2118, M3Q_2505, M3Q_3329, M3Q_3338, M3Q_2705, M3Q_2882, M3Q_335, M3Q_1702, M3Q_3339, M3Q_339, M3Q_566, M3Q_2706, M3Q_14, M3Q_2482, M3Q_2483, M3Q_3354, M3Q_856, M3Q_1642, M3Q_737, M3Q_2577, M3Q_2595, M3Q_337, M3Q_44, M3Q_738, M3Q_310

Subsystem: Propanoate metabolism